One subsystem of 2702.157 (emmamglass/Gardnerella_Pangenome), a genome-scale metabolic model of Gardnerella vaginalis: 6 reactions and 5 genes.
The model file names no subsystems; reactions are grouped by the subsystem or pathway that their identifiers have in BiGG, VMH, KEGG or MetaCyc, so a group may be only a fragment of its pathway.
Gene identifiers with a prefix, such as gva:HMPREF0424_1133, appear to be sequence matches in KEGG and can belong to other species.

1. 6-Methylthiopurine 5'-Monophosphate Ribonucleotide:Diphosphate Phospho-D-Ribosyltransferase, EC 2.4.2.8
   6-Methylmercaptopurine + PRPP ⇌ 6-Methylthioinosine-5'-monophosphate + PPi + H+  (cytosol)
   Genes: gva:HMPREF0424_1133

2. 6-Thioinosine 5'-Monophosphate:Diphosphate Phospho-D-Ribosyltransferase, EC 2.4.2.8
   Mercaptopurine + PRPP ⇌ 6-Thioinosine 5'-monophosphate + PPi + H+  (cytosol)
   Genes: gva:HMPREF0424_1133

3. 6-thioinosine 5'-monophosphate:NAD+ oxidoreductase, EC 1.1.1.205
   6-Thioinosine 5'-monophosphate + H2O + NAD ⇌ 6-Thioxanthine 5'-monophosphate + NADH + H+  (cytosol)
   Genes: gva:HMPREF0424_1082 or gva:HMPREF0424_0814

4. 6-Thioxanthine 5'-Monophosphate:L-Glutamine Amido-Ligase (Amp-Forming), EC 6.3.5.2
   H2O + ATP + L-Glutamine + 6-Thioxanthine 5'-monophosphate ⇌ 6-Thioguanosine monophosphate + PPi + AMP + L-Glutamate + 3 H+  (cytosol)
   Genes: gva:HMPREF0424_0626

5. 6-Thioguanosine Monophosphate:Diphosphate Phospho-D-Ribosyltransferase, EC 2.4.2.8
   Thioguanine + PRPP ⇌ 6-Thioguanosine monophosphate + PPi + H+  (cytosol)
   Genes: gva:HMPREF0424_1133

6. 5-fluorouridine:phosphate alpha-D-ribosyltransferase, EC 2.4.2.3
   5-FU + Ribose 1-phosphate → 5-Fluorouridine + Phosphate  (cytosol)
   Genes: atm:ANT_25940

Genes: gva:HMPREF0424_1082, gva:HMPREF0424_0814, gva:HMPREF0424_1133, atm:ANT_25940, gva:HMPREF0424_0626

Subsystem: Drug metabolism - other enzymes